32022.895 (emmamglass/Bacterial_Pathogens_GENRE_Database): Starch and sucrose metabolism
Organism: Campylobacter jejuni subsp. jejuni
7 reactions and 6 genes.
The model file names no subsystems; reactions are grouped by the subsystem or pathway that their identifiers have in BiGG, VMH, KEGG or MetaCyc, so a group may be only a fragment of its pathway.
The model names genes by KEGG entries, such as deo:CAY53_10930. These are probably homologs, not this organism's own genes.

1. UDP glucuronic epimerase (rxn38824_c), EC 5.1.3.6
   UDPglucuronate <-> UDPgalacturonate  (cytosol)
   Genes: deo:CAY53_10930

2. beta-D-Glucose 1-phosphate 1,6-phosphomutase (rxn01967_c), EC 5.4.2.6
   beta-D-Glucose 1-phosphate <-> beta-D-Glucose 6-phosphate  (cytosol)
   Genes: cji:CJSA_1361

3. Protein-N(pai)-phosphohistidine:sugar N(pai)-phosphotransferase (rxn15449_c), EC 2.7.1.69
   Maltose + Protein N-pros-phosphohistidine <-> maltose-6-phosphate + Protein histidine  (cytosol)
   Genes: sgl:SG1913

4. Maltose-6'-phosphate 6-phosphoglucohydrolase (rxn15075_c), EC 3.2.1.122
   H2O + maltose-6-phosphate <-> ALPHA-D-GLUCOSE + 6-O-phosphonato-alpha-D-glucopyranose  (cytosol)
   Genes: elp:P12B_c3817

5. Alpha,Alpha-Trehalose-6-Phosphate Phosphoglucohydrolase (rxn15073_c), EC 3.2.1.122
   Trehalose 6-phosphate + H2O <-> ALPHA-D-GLUCOSE + 6-O-phosphonato-alpha-D-glucopyranose  (cytosol)
   Genes: elp:P12B_c3817

6. D-xylose xylohydrolase (rxn15194_c), EC 3.2.1.37
   H2O -> beta-D-Xylose  (cytosol)
   Genes: ecas:ECBG_00066

7. UDP-glucose:glycogen 4-alpha-D-glucosyltransferase (rxn05800_c), EC 2.4.1.11, 2.4.1.12, 2.4.1.168
   UDP -> UDP-glucose  (cytosol)
   Genes: lyg:C1N55_20180